A KEGG organism pathway
Organism: Chlamydia trachomatis E/SotonE8 (Prokaryotes > Bacteria > Chlamydiota > Chlamydia)
The steps and any description are KEGG's general ones. This genome's genes are matched to them by orthology.

Reactions
* D-Mannose 6-phosphate <=> D-Mannose 1-phosphate (R01818, EC 5.4.2.8). Catalysed by phosphomannomutase: SOTONE8_00309.
* D-Fructose 6-phosphate => D-Fructose 1,6-bisphosphate. ATP + D-Fructose 6-phosphate <=> ADP + D-Fructose 1,6-bisphosphate (R00756, EC 2.7.1.11). Catalysed by 6-phosphofructokinase 1: SOTONE8_00215.
* D-Fructose 6-phosphate <=> D-Fructose 1,6-bisphosphate. Diphosphate + D-Fructose 6-phosphate <=> Orthophosphate + D-Fructose 1,6-bisphosphate (R00764, EC 2.7.1.90). Catalysed by diphosphate-dependent phosphofructokinase: SOTONE8_00217.
* D-Fructose 1,6-bisphosphate <=> D-Glyceraldehyde 3-phosphate. D-Fructose 1,6-bisphosphate <=> Glycerone phosphate + D-Glyceraldehyde 3-phosphate (R01068, EC 4.1.2.13). Catalysed by fructose-bisphosphate aldolase, class I: SOTONE8_00227.
* D-Glyceraldehyde 3-phosphate <=> Glycerone phosphate (R01015, EC 5.3.1.1). Catalysed by triosephosphate isomerase (TIM): SOTONE8_00348.
* D-Fructose 1-phosphate <=> Glycerone phosphate + D-Glyceraldehyde (R02568, EC 4.1.2.13). Catalysed by fructose-bisphosphate aldolase, class I: SOTONE8_00227.

This pathway is Fructose and mannose metabolism - Chlamydia trachomatis E/SotonE8.
KEGG pathway ctrs00051
Class: Metabolism > Carbohydrate metabolism
